One subsystem of Clostridium_acetobutylicum_EA_2018_SEED_model (marcelo-nd/bacarena_DF), a genome-scale metabolic model of Clostridium acetobutylicum EA 2018: 22 reactions and 23 genes.
The model file names no subsystems; reactions are grouped by the subsystem or pathway that their identifiers have in BiGG, VMH, KEGG or MetaCyc, so a group may be only a fragment of its pathway.

1. acetyl CoA L serine O acetyltransferase, EC 2.3.1.30
   Acetyl-CoA + L-Serine => CoA + O-Acetyl-L-serine  (cytosol_0)
   Genes: fig|863638.3.peg.714

2. O3 acetyl L serine hydrogen sulfide 2 amino 2 carboxyethyltransferase, EC 2.5.1.47, 2.5.1.65
   H2S + O-Acetyl-L-serine => Acetate + L-Cysteine  (cytosol_0)
   Genes: fig|863638.3.peg.2280

3. O-Acetyl-L-homoserine succinate-lyase (adding cysteine), EC 2.5.1.48
   L-Cysteine + O-Acetyl-L-homoserine <=> Acetate + H+ + Cystathionine  (cytosol_0)
   Genes: fig|863638.3.peg.411

4. L Cysteine hydrogen sulfide lyase deaminating pyruvate forming, EC 4.1.99.1, 4.4.1.1, 4.4.1.28
   H2O + L-Cysteine => NH3 + Pyruvate + H+ + H2S  (cytosol_0)
   Genes: fig|863638.3.peg.964 or (fig|863638.3.peg.3006 or fig|863638.3.peg.412)

5. 3-Mercaptopyruvate:cyanide sulfurtransferase, EC 2.8.1.2
   Sulfite + Mercaptopyruvate <=> Pyruvate + H2S2O3  (cytosol_0)
   Genes: fig|863638.3.peg.220

6. O acetyl L homoserine acetate lyase L homocysteine forming
   H2S2O3 + O-Acetyl-L-homoserine + trdrd => Acetate + H+ + Sulfite + Homocysteine + trdox  (cytosol_0)
   Genes: fig|863638.3.peg.109 or fig|863638.3.peg.2820

7. S-Adenosyl-L-methionine:L-homocysteine S-methyltransferase, EC 2.1.1.10
   S-Adenosyl-L-methionine + Homocysteine => S-Adenosyl-homocysteine + L-Methionine + H+  (cytosol_0)
   Genes: fig|863638.3.peg.3382

8. S-Adenosyl-L-homocysteine homocysteinylribohydrolase, EC 3.2.2.9
   H2O + S-Adenosyl-homocysteine <=> Adenine + S-Ribosylhomocysteine  (cytosol_0)
   Genes: fig|863638.3.peg.2163 and fig|863638.3.peg.2163

9. Methylthioadenosine methylthioribohydrolase, EC 3.2.2.16, 3.2.2.9
   H2O + 5-Methylthioadenosine <=> Adenine + 5-Methylthio-D-ribose  (cytosol_0)
   Genes: fig|863638.3.peg.2163 and fig|863638.3.peg.2163

10. S-Adenosyl-L-homocysteine hydrolase, EC 3.3.1.1
   H2O + S-Adenosyl-homocysteine <=> Homocysteine + Adenosine  (cytosol_0)
   Genes: fig|863638.3.peg.3501

11. 5-Methyltetrahydrofolate:L-homocysteine S-methyltransferase, EC 2.1.1.13
   Homocysteine + 5-Methyltetrahydrofolate <=> L-Methionine + Tetrahydrofolate  (cytosol_0)
   Genes: fig|863638.3.peg.606

12. ATP L methionine S adenosyltransferase, EC 2.5.1.6
   H2O + ATP + L-Methionine => Phosphate + PPi + S-Adenosyl-L-methionine + H+  (cytosol_0)
   Genes: fig|863638.3.peg.2891

13. S-Adenosyl-L-methionine:DNA (cytosine-5-)-methyltransferase, EC 2.1.1.37
   S-Adenosyl-L-methionine + DNA cytosine => S-Adenosyl-homocysteine + H+ + DNA 5-methylcytosine  (cytosol_0)
   Genes: fig|863638.3.peg.963

14. S adenosyl L methionine carboxy lyase 5 deoxy 5 adenosyl3 aminopropylmethylsulfonium forming, EC 4.1.1.50
   S-Adenosyl-L-methionine + H+ => CO2 + S-Adenosylmethioninamine  (cytosol_0)
   Genes: fig|863638.3.peg.2640

15. S-Adenosylmethioninamine:putrescine 3-aminopropyltransferase, EC 2.5.1.16
   Putrescine + S-Adenosylmethioninamine => H+ + 5-Methylthioadenosine + Spermidine  (cytosol_0)
   Genes: fig|863638.3.peg.2641

16. L-methionine:oxidized-thioredoxin S-oxidoreductase, EC 1.8.4.13, 1.8.4.14
   H2O + L-Methionine + trdox <=> L-Methionine S-oxide + trdrd  (cytosol_0)
   Genes: fig|863638.3.peg.93

17. O4 succinyl L homoserine hydrogen sulfide S 3 amino 3 carboxypropyltransferase, EC 2.5.1.-, 2.5.1.48
   H2S + O-Succinyl-L-homoserine => Succinate + Homocysteine  (cytosol_0)
   Genes: fig|863638.3.peg.2820 or fig|863638.3.peg.109

18. O acetyl L homoserine hydrogen sulfide S 3 amino 3 carboxypropyltransferase, EC 2.5.1.49, 4.2.99.10
   H2S + O-Acetyl-L-homoserine => Acetate + Homocysteine  (cytosol_0)
   Genes: fig|863638.3.peg.2820 or fig|863638.3.peg.109

19. Acetyl-CoA:L-homoserine O-acetyltransferase, EC 2.3.1.31
   Acetyl-CoA + L-Homoserine => CoA + O-Acetyl-L-homoserine  (cytosol_0)
   Genes: fig|863638.3.peg.3055 or fig|863638.3.peg.2432

20. 3-Mercaptolactate:NAD+ oxidoreductase, EC 1.1.1.27
   NAD + 3-Mercaptolactate <=> NADH + H+ + Mercaptopyruvate  (cytosol_0)
   Genes: fig|863638.3.peg.279 or fig|863638.3.peg.3594

21. Succinyl-CoA:L-homoserine O-succinyltransferase, EC 2.3.1.46
   Succinyl-CoA + L-Homoserine => CoA + O-Succinyl-L-homoserine  (cytosol_0)
   Genes: fig|863638.3.peg.1871

22. O Succinyl L homoserine succinate lyase deaminating 2 oxobutanoate forming, EC 2.5.1.48, 4.3.1.-
   H2O + O-Succinyl-L-homoserine => NH3 + Succinate + H+ + 2-Oxobutyrate  (cytosol_0)
   Genes: fig|863638.3.peg.411

Subsystem: Cysteine and methionine metabolism